One subsystem of 1262788.0 (lanl/friendlyNets), a genome-scale metabolic model of Clostridium sp. CAG:269: 6 reactions and 3 genes.
The model file names no subsystems; reactions are grouped by the subsystem or pathway that their identifiers have in BiGG, VMH, KEGG or MetaCyc, so a group may be only a fragment of its pathway.

1. Carbon-dioxide:ammonia ligase (ADP-forming,carbamate-phosphorylating), EC 6.3.4.16, 6.3.4.16-
   H2O + 2 ATP + CO2 + NH3 => Carbamoylphosphate + 2 ADP + Phosphate + 3 H+  (cytosol)
   Genes: CDE55518.1

2. L-Alanine:NAD+ oxidoreductase (deaminating), EC 1.4.1.1
   NADH + NH3 + Pyruvate + H+ => H2O + NAD + L-Alanine  (cytosol)

3. L-aspartate:L-glutamine amido-ligase (AMP-forming), EC 6.3.5.4
   L-Glutamine + H2O + ATP + L-Aspartate => L-Glutamate + L-Asparagine + PPi + AMP + 2 H+  (cytosol)
   Genes: CDE55707.1

4. L-glutamine:D-fructose-6-phosphate isomerase (deaminating), EC 2.6.1.16
   L-Glutamine + D-fructose-6-phosphate <=> L-Glutamate + D-Glucosamine phosphate  (cytosol)
   Genes: CDE55975.1

5. L-glutamate:NAD+ oxidoreductase (transaminating), EC 1.4.1.14
   NAD + 2 L-Glutamate => NADH + 2-Oxoglutarate + L-Glutamine + H+  (cytosol)

6. L-glutamine:D-fructose-6-phosphate isomerase (deaminating), EC 2.6.1.16
   L-Glutamine + 6-O-phosphonato-beta-D-fructofuranose => L-Glutamate + D-Glucosamine phosphate  (cytosol)

Subsystem: Alanine, aspartate and glutamate metabolism